One subsystem of Model Exported from COBRA Toolbox (emilpaulitz/PCM), a genome-scale metabolic model of an organism or community that the file does not name: 5 reactions and 9 genes.

reaction | equation | compartment | EC | gene rule | PMID
alpha-D-Glucose 6-phosphate ketol-isomerase | alpha-D-Glucose 6-phosphate <-> D-Fructose 6-phosphate | chloroplast | 5.3.1.9 | LOC117906609 or lcl_NC_048448.1_prot_XP_034675601.1_753 | -
L-glutamine:D-fructose-6-phosphate isomerase (deaminating); | Glutamine + D-Fructose 6-phosphate <-> Glutamate + H+, proton + D-Glucosamine 6-phosphate | chloroplast | 2.6.1.16 | Potri.019G054500 | -
ATP:D-glucose 6-phosphotransferase | Adenosine 5-triphosphate + Glucose + H+, proton -> Adenosine 5-diphosphate + D-Glucose 6-phosphate | chloroplast | 2.7.1.1, 2.7.1.2 | LOC117906935 | -
UTP:N-acetyl-alpha-D-glucosamine-1-phosphate uridylyltransferase | Uridine triphosphate + H+, proton + N-Acetyl-alpha-D-glucosamine 1-phosphate -> Diphosphate, Pyrophosphate + UDP-N-acetyl-alpha-D-glucosamine | chloroplast | 2.7.7.23 | Potri.001G159700 or Potri.003G074700 or Potri.002G077400 or Potri.005G183200 | -
N-acetyl-D-glucosamine 1-phosphate 1,6-phosphomutase | N-Acetyl-D-glucosamine 6-phosphate <-> N-Acetyl-alpha-D-glucosamine 1-phosphate | chloroplast | 5.4.2.3 | Potri.001G146900 | -

Subsystem: MetaCyc:UDP-N-acetyl-D-glucosamine biosynthesis II